GCF_022693485.1 (pascalaldo/bigg_models_data): Cysteine Metabolism
Organism: an organism or community that the file does not name
5 reactions and 13 genes.
The model file names no subsystems; reactions are grouped by the subsystem or pathway that their identifiers have in BiGG, VMH, KEGG or MetaCyc, so a group may be only a fragment of its pathway.

1. Alanyl aminopeptidase (cys-gly), EC 3.4.11.1, 3.4.11.2, 3.4.11.23, 3.4.13.-, 3.4.13.18
   Cys Gly + H2O → L-Cysteine + Glycine  (cytosol)
   Genes: CLOINNGCF_022693485_07085 or CLOINNGCF_022693485_10430 or CLOINNGCF_022693485_10560 or (CLOINNGCF_022693485_00930 and CLOINNGCF_022693485_16035)

2. Cysteine Desulfhydrase, EC 4.4.1.1, 4.4.1.28, 4.4.1.8
   L-Cysteine + H2O → Hydrogen sulfide + Ammonium + Pyruvate  (cytosol)
   Genes: CLOINNGCF_022693485_03595 or CLOINNGCF_022693485_10565 or CLOINNGCF_022693485_16895 or CLOINNGCF_022693485_18765

3. Cysteine synthase, EC 2.5.1.47, 2.5.1.65
   O-Acetyl-L-serine + Hydrogen sulfide → Acetate + L-Cysteine + H+  (cytosol)
   Genes: CLOINNGCF_022693485_08325 or CLOINNGCF_022693485_22390 or CLOINNGCF_022693485_22580

4. Cysteine desulfurase
   L-Cysteine ⇌ L-Alanine + Sulfur  (cytosol)
   Genes: CLOINNGCF_022693485_07085

5. Serine O-acetyltransferase, EC 2.3.1.30
   Acetyl-CoA + L-Serine ⇌ O-Acetyl-L-serine + CoA  (cytosol)
   Genes: CLOINNGCF_022693485_22395